One subsystem of Lactobacillus plantarum strain RI-514 (Tjmoutinho/Lactobacillus), a genome-scale metabolic model of Lactiplantibacillus plantarum: 8 reactions and 13 genes.
The model file names no subsystems; reactions are grouped by the subsystem or pathway that their identifiers have in BiGG, VMH, KEGG or MetaCyc, so a group may be only a fragment of its pathway.

1. (S)-2-Methyl-3-oxopropanoyl-CoA:pyruvate carboxyltransferase, EC 2.1.3.1
   Pyruvate + D-methylmalonyl-CoA <=> Oxaloacetate + Propionyl-CoA  (cytosol)
   Genes: 1590_._383_._peg_._2146

2. Malonyl-CoA:pyruvate carboxytransferase, EC 2.1.3.1
   Pyruvate + Malonyl-CoA <=> Acetyl-CoA + Oxaloacetate  (cytosol)
   Genes: 1590_._383_._peg_._2146

3. propanoyl-CoA:formate C-propanoyltransferase, EC 2.3.1.-, 2.3.1.54
   CoA + 2-Oxobutyrate <=> Formate + Propionyl-CoA  (cytosol)
   Genes: 1590_._383_._peg_._1168

4. propanoyl-CoA:phosphate propanoyltransferase, EC 2.3.1.-, 2.3.1.222, 2.3.1.8
   Phosphate + Propionyl-CoA <=> CoA + Propionyl phosphate  (cytosol)
   Genes: 1590_._383_._peg_._2215

5. ATP:propanoate phosphotransferase, EC 2.7.2.1, 2.7.2.15
   ATP + Propionate <=> ADP + Propionyl phosphate  (cytosol)
   Genes: 1590_._383_._peg_._2010 or 1590_._383_._peg_._2892 or 1590_._383_._peg_._2978

6. 3-oxopropanoate:NADP+ oxidoreductase (CoA-malonylating), EC 1.2.1.-, 1.2.1.18, 1.2.1.75
   NADP + CoA + 3-Oxopropanoate <=> NADPH + H+ + Malonyl-CoA  (cytosol)
   Genes: 1590_._383_._peg_._1690

7. Propane-1,3-diol:NAD+ 1-oxidoreductase, EC 1.1.1.1, 1.1.1.202
   NADH + H+ + Propanal <=> NAD + Optal  (cytosol)
   Genes: 1590_._383_._peg_._2370

8. 2-Hydroxybutyrate:NAD+ oxidoreductase, EC 1.1.1.27
   NAD + 2-Hydroxybutyrate <=> NADH + H+ + 2-Oxobutyrate  (cytosol)
   Genes: 1590_._383_._peg_._1177 or 1590_._383_._peg_._1854 or 1590_._383_._peg_._2696 or 1590_._383_._peg_._2849 or 1590_._383_._peg_._3043

Subsystem: Propanoate metabolism